One subsystem of SRR9220471.asm1 (Gibbons-Lab/2021_microbiome_course_data), a genome-scale metabolic model of an organism or community that the file does not name: 28 reactions and 31 genes.
The model file names no subsystems; reactions are grouped by the subsystem or pathway that their identifiers have in BiGG, VMH, KEGG or MetaCyc, so a group may be only a fragment of its pathway.

- L-Aspartate + GTP + IMP → N6-(1,2-Dicarboxyethyl)-AMP + GDP + 2 H+ + Phosphate in the cytosol. Adenylosuccinate synthase (EC 6.3.4.4), encoded by k141_19_76.
- N6-(1,2-Dicarboxyethyl)-AMP ⇌ AMP + Fumarate in the cytosol. Adenylsuccinate lyase (EC 4.3.2.2), encoded by k141_21_469 or k141_21_59.
- (S)-2-[5-Amino-1-(5-phospho-D-ribosyl)imidazole-4-carboxamido]succinate ⇌ 5-Amino-1-(5-Phospho-D-ribosyl)imidazole-4-carboxamide + Fumarate in the cytosol. Adenylosuccinate lyase (EC 4.3.2.2), encoded by k141_21_469 or k141_21_59.
- 10-Formyltetrahydrofolate + 5-Amino-1-(5-Phospho-D-ribosyl)imidazole-4-carboxamide ⇌ 5-Formamido-1-(5-phospho-D-ribosyl)imidazole-4-carboxamide + 5,6,7,8-Tetrahydrofolate in the cytosol. Phosphoribosylaminoimidazolecarboxamide formyltransferase (EC 2.1.2.3), encoded by k141_21_130.
- H2O + IMP ⇌ 5-Formamido-1-(5-phospho-D-ribosyl)imidazole-4-carboxamide in the cytosol. IMP cyclohydrolase (EC 2.1.2.3, 3.5.4.10), encoded by k141_21_130.
- 10-Formyltetrahydrofolate + N1-(5-Phospho-D-ribosyl)glycinamide ⇌ N2-Formyl-N1-(5-phospho-D-ribosyl)glycinamide + H+ + 5,6,7,8-Tetrahydrofolate in the cytosol. Phosphoribosylglycinamide formyltransferase (EC 2.1.2.2), encoded by k141_21_501 or k141_21_507 or k141_21_508.
- ATP + N2-Formyl-N1-(5-phospho-D-ribosyl)glycinamide + L-Glutamine + H2O → ADP + 2-(Formamido)-N1-(5-phospho-D-ribosyl)acetamidine + L-Glutamate + 2 H+ + Phosphate in the cytosol. Phosphoribosylformylglycinamidine synthase (EC 6.3.5.3), encoded by k141_21_503.
- ATP + 2-(Formamido)-N1-(5-phospho-D-ribosyl)acetamidine → ADP + 5-amino-1-(5-phospho-D-ribosyl)imidazole + H+ + Phosphate in the cytosol. Phosphoribosylaminoimidazole synthase (EC 6.3.3.1), encoded by k141_21_507 or k141_21_508.
- 5-amino-1-(5-phospho-D-ribosyl)imidazole + ATP + Bicarbonate → 5-phosphoribosyl-5-carboxyaminoimidazole + ADP + H+ + Phosphate in the cytosol. Phosphoribosylaminoimidazole carboxylase (EC 6.3.4.18), encoded by k141_21_517 or k141_21_518.
- 5-amino-1-(5-phospho-D-ribosyl)imidazole-4-carboxylate ⇌ 5-phosphoribosyl-5-carboxyaminoimidazole in the cytosol. Phosphoribosylaminoimidazole carboxylase (mutase rxn) (EC 5.4.99.18), encoded by k141_21_518.
- (S)-Dihydroorotate + Fumarate → Orotate + Succinate in the cytosol. Fumarate dependent DHORD (EC 1.3.98.1), encoded by k141_12_17.
- Orotidine 5'-phosphate + Diphosphate ⇌ Orotate + 5-Phospho-alpha-D-ribose 1-diphosphate in the cytosol. Orotate phosphoribosyltransferase (EC 2.4.2.10), encoded by k141_21_232.
- L-Glutamine + H2O + 5-Phospho-alpha-D-ribose 1-diphosphate → L-Glutamate + Diphosphate + 5-Phospho-beta-D-ribosylamine in the cytosol. Glutamine phosphoribosyldiphosphate amidotransferase (EC 2.4.2.14), encoded by k141_21_506.
- ATP + Glycine + 5-Phospho-beta-D-ribosylamine ⇌ ADP + N1-(5-Phospho-D-ribosyl)glycinamide + H+ + Phosphate in the cytosol. Phosphoribosylglycinamide synthase (EC 6.3.4.13), encoded by k141_21_507 or k141_21_508.
- ATP + Formate + N1-(5-Phospho-D-ribosyl)glycinamide → ADP + N2-Formyl-N1-(5-phospho-D-ribosyl)glycinamide + H+ + Phosphate in the cytosol. GAR transformylase-T (EC 2.1.2.-), encoded by k141_21_501.
- L-Aspartate + Carbamoyl phosphate → N-Carbamoyl-L-aspartate + H+ + Phosphate in the cytosol. Aspartate carbamoyltransferase (EC 2.1.3.2), encoded by k141_21_238 or k141_21_489.
- (S)-Dihydroorotate + H2O ⇌ N-Carbamoyl-L-aspartate + H+ in the cytosol. Dihydroorotase (EC 3.5.2.3), encoded by k141_21_236 or k141_21_238.
- ATP + L-Glutamine + H2O + UTP → ADP + CTP + L-Glutamate + 2 H+ + Phosphate in the cytosol. CTP synthase (glutamine) (EC 6.3.4.2), encoded by k141_21_295.
- (S)-Dihydroorotate + Ubiquinone-8 → Orotate + Ubiquinol-8 in the cytosol. Dihydoorotic acid dehydrogenase (quinone8), encoded by k141_12_17 or k141_21_233.
- (S)-Dihydroorotate + Menaquinone 8 → Menaquinol 8 + Orotate in the cytosol. Dihydroorotic acid (menaquinone-8), encoded by k141_12_17 or k141_21_233 or (k141_21_233 and k141_21_234).
- (S)-Dihydroorotate + O2 → Hydrogen peroxide + Orotate in the cytosol. Dihydoorotic acid dehydrogenase  irreversible (EC 1.3.99.11), encoded by k141_21_233.
- H2O + IMP + NAD+ → H+ + NADH + Xanthosine 5'-phosphate in the cytosol. IMP dehydrogenase (EC 1.1.1.205), encoded by k141_19_506 or k141_21_215 or (k141_19_506 and k141_21_215).
- ATP + Ammonium + Xanthosine 5'-phosphate → AMP + GMP + 2 H+ + Diphosphate in the cytosol. GMP synthase (EC 6.3.5.2), encoded by k141_19_248 or k141_21_319.
- DATP + GMP ⇌ DADP + GDP in the cytosol. Guanylate kinase  GMPdATP (EC 2.7.4.8), encoded by k141_21_487.
- ATP + L-Glutamine + H2O + Xanthosine 5'-phosphate → AMP + L-Glutamate + GMP + 2 H+ + Diphosphate in the cytosol. GMP synthase (EC 6.3.5.2), encoded by k141_19_248 or k141_21_319.
- H+ + Orotidine 5'-phosphate → CO2 + UMP in the cytosol. Orotidine-5'-phosphate decarboxylase (EC 4.1.1.23), encoded by k141_21_232 or k141_21_235 or k141_21_488.
- 5-amino-1-(5-phospho-D-ribosyl)imidazole-4-carboxylate + L-Aspartate + ATP → (S)-2-[5-Amino-1-(5-phospho-D-ribosyl)imidazole-4-carboxamido]succinate + ADP + H+ + Phosphate in the cytosol. Phosphoribosylaminoimidazolesuccinocarboxamide synthase (EC 6.3.2.6), encoded by k141_21_502.
- Alpha-D-Ribose 5-phosphate + Uracil ⇌ H2O + Pseudouridine 5 phosphate in the cytosol. YUMP synthetase, encoded by k141_15_163 or k141_19_395 or k141_19_527 or k141_21_133 or (k141_15_163 and k141_21_133).

Subsystem: Purine and Pyrimidine Biosynthesis